gapseq_com (YunliEricHsieh/IMIC): phytol degradation
Organism: an organism or community that the file does not name
114 reactions and 105 genes.
The model file names no subsystems; reactions are grouped by the subsystem or pathway that their identifiers have in BiGG, VMH, KEGG or MetaCyc, so a group may be only a fragment of its pathway.

1. 2,5-dioxopentanoate:NADP+ 5-oxidoreductase
   NADP-c0 + 2,5-Dioxopentanoate-c0 + H2O-c0 → 2 H+-c0 + 2-Oxoglutarate-c0 + NADPH-c0  (c 8)
   Genes: HLX50_12020

2. 3-aminopropanal:NAD+ oxidoreductase
   2 H+-c0 + NADH-c0 + beta-Alanine-c0 → 3-Aminopropanal-c0 + NAD-c0 + H2O-c0  (c 8)
   Genes: HLX50_07795

3. 3-aminopropanal:NAD+ oxidoreductase
   3-Aminopropanal-c0 + NAD-c0 + H2O-c0 → 2 H+-c0 + NADH-c0 + beta-Alanine-c0  (c 8)
   Genes: HLX50_15205 and HLX50_21835

4. Propane-1,3-diol:NAD+ 1-oxidoreductase
   H+-c0 + NADH-c0 + Propanal-c0 → Optal-c0 + NAD-c0  (c 8)
   Genes: HLX50_10965

5. Propane-1,3-diol:NAD+ 1-oxidoreductase
   Optal-c0 + NAD-c0 → H+-c0 + NADH-c0 + Propanal-c0  (c 8)
   Genes: HLX50_05355 or HLX50_09775 or HLX50_10420 or HLX50_18945 or HLX50_19225

6. trichloroethanol:NAD+ oxidoreductase
   H+-c0 + NADH-c0 + Chloral hydrate-c0 → Trichloroethanol-c0 + NAD-c0 + H2O-c0  (c 8)
   Genes: HLX50_07855

7. Acetaldehyde:NAD+ oxidoreductase
   Acetaldehyde-c0 + NAD-c0 + H2O-c0 → 2 H+-c0 + NADH-c0 + Acetate-c0  (c 8)
   Genes: HLX50_06030 and HLX50_12375

8. alcophosphamide:NAD+ oxidoreductase
   H+-c0 + NADH-c0 + Aldophosphamide-c0 → Alcophosphamide-c0 + NAD-c0  (c 8)
   Genes: HLX50_21430

9. alcophosphamide:NAD+ oxidoreductase
   Alcophosphamide-c0 + NAD-c0 → H+-c0 + NADH-c0 + Aldophosphamide-c0  (c 8)
   Genes: HLX50_12235

10. ethanol:NAD+ oxidoreductase
   H+-c0 + NADH-c0 + Acetaldehyde-c0 → Ethanol-c0 + NAD-c0  (c 8)
   Genes: HLX50_01105

11. ethanol:NAD+ oxidoreductase
   Ethanol-c0 + NAD-c0 → H+-c0 + NADH-c0 + Acetaldehyde-c0  (c 8)
   Genes: HLX50_09530

12. Glycerol:NAD+ oxidoreductase
   H+-c0 + NADH-c0 + D-Glyceraldehyde-c0 → NAD-c0 + Glycerol-c0  (c 8)
   Genes: HLX50_08055

13. Glycerol:NAD+ oxidoreductase
   NAD-c0 + Glycerol-c0 → H+-c0 + NADH-c0 + D-Glyceraldehyde-c0  (c 8)
   Genes: HLX50_08095

14. retinol:NAD+ oxidoreductase
   H+-c0 + NADH-c0 + Retinal-c0 → Retinol-c0 + NAD-c0  (c 8)
   Genes: HLX50_21665

15. retinol:NAD+ oxidoreductase
   Retinol-c0 + NAD-c0 → H+-c0 + NADH-c0 + Retinal-c0  (c 8)
   Genes: HLX50_01760 or HLX50_12910

16. Phenylethylalcohol:NAD+ oxidoreductase
   H+-c0 + NADH-c0 + alpha-Tolualdehyde-c0 → 2-phenylethanol-c0 + NAD-c0  (c 8)
   Genes: HLX50_20835

17. Phenylethylalcohol:NAD+ oxidoreductase
   2-phenylethanol-c0 + NAD-c0 → H+-c0 + NADH-c0 + alpha-Tolualdehyde-c0  (c 8)
   Genes: HLX50_00920

18. Indole-3-acetaldehyde:NAD+ oxidoreductase
   2 H+-c0 + NADH-c0 + Indoleacetate-c0 → Indoleacetaldehyde-c0 + NAD-c0 + H2O-c0  (c 8)
   Genes: HLX50_18905

19. Indole-3-acetaldehyde:NAD+ oxidoreductase
   Indoleacetaldehyde-c0 + NAD-c0 + H2O-c0 → 2 H+-c0 + NADH-c0 + Indoleacetate-c0  (c 8)
   Genes: HLX50_19075

20. 2-Propyn-1-al:NAD+ oxidoreductase
   2 H+-c0 + NADH-c0 + Propynoate-c0 → 2-Propyn-1-al-c0 + NAD-c0 + H2O-c0  (c 8)
   Genes: HLX50_20660

21. 2-Propyn-1-al:NAD+ oxidoreductase
   2-Propyn-1-al-c0 + NAD-c0 + H2O-c0 → 2 H+-c0 + NADH-c0 + Propynoate-c0  (c 8)
   Genes: HLX50_17435

22. 4-Trimethylammoniobutanal:NAD+ 1-oxidoreductase
   2 H+-c0 + NADH-c0 + gamma-butyrobetaine-c0 → NAD-c0 + 4-Trimethylammoniobutanal-c0 + H2O-c0  (c 8)
   Genes: HLX50_04175 and HLX50_04180

23. D-Glyceraldehyde:NAD+ oxidoreductase
   D-Glyceraldehyde-c0 + NAD-c0 + H2O-c0 → 2 H+-c0 + NADH-c0 + Glycerate-c0  (c 8)
   Genes: HLX50_20975 or HLX50_09600 or HLX50_20965 or HLX50_20970

24. 3,4-Dihydroxyphenylacetaldehyde:NAD+ oxidoreductase
   2 H+-c0 + NADH-c0 + Homoprotocatechuate-c0 → Protocatechuatealdehyde-c0 + NAD-c0 + H2O-c0  (c 8)
   Genes: HLX50_08110

25. 3,4-Dihydroxyphenylacetaldehyde:NAD+ oxidoreductase
   Protocatechuatealdehyde-c0 + NAD-c0 + H2O-c0 → 2 H+-c0 + NADH-c0 + Homoprotocatechuate-c0  (c 8)
   Genes: HLX50_08055

26. (S)-Methylmalonate semialdehyde:NAD+ oxidoreductase
   2 H+-c0 + NADH-c0 + Methylmalonate-c0 → 3-Oxo-2-methylpropanoate-c0 + NAD-c0 + H2O-c0  (c 8)
   Genes: HLX50_08055

27. (S)-Methylmalonate semialdehyde:NAD+ oxidoreductase
   3-Oxo-2-methylpropanoate-c0 + NAD-c0 + H2O-c0 → 2 H+-c0 + NADH-c0 + Methylmalonate-c0  (c 8)
   Genes: HLX50_07960

28. Imidazole acetaldehyde:NAD+ oxidoreductase
   2 H+-c0 + NADH-c0 + 4-Imidazoleacetate-c0 → Imidazole acetaldehyde-c0 + NAD-c0 + H2O-c0  (c 8)
   Genes: HLX50_01270

29. Imidazole acetaldehyde:NAD+ oxidoreductase
   Imidazole acetaldehyde-c0 + NAD-c0 + H2O-c0 → 2 H+-c0 + NADH-c0 + 4-Imidazoleacetate-c0  (c 8)
   Genes: HLX50_08065

30. 4-Hydroxyphenylethanol:NAD+ oxidoreductase
   H+-c0 + NADH-c0 + 4-Hydroxyphenylacetaldehyde-c0 → Tyrosol-c0 + NAD-c0  (c 8)
   Genes: HLX50_08110

31. 4-Hydroxyphenylethanol:NAD+ oxidoreductase
   Tyrosol-c0 + NAD-c0 → H+-c0 + NADH-c0 + 4-Hydroxyphenylacetaldehyde-c0  (c 8)
   Genes: HLX50_01005

32. 3alpha,7alpha-Dihydroxy-5beta-cholestan-26-al:NAD+ oxidoreductase
   2 H+-c0 + NADH-c0 + 3alpha,7alpha-Dihydroxy-5beta-cholestanate-c0 → 3alpha,7alpha-Dihydroxy-5beta-cholestan-26-al-c0 + NAD-c0 + H2O-c0  (c 8)
   Genes: HLX50_02140 or HLX50_04245 or HLX50_08315

33. 3alpha,7alpha-Dihydroxy-5beta-cholestan-26-al:NAD+ oxidoreductase
   3alpha,7alpha-Dihydroxy-5beta-cholestan-26-al-c0 + NAD-c0 + H2O-c0 → 2 H+-c0 + NADH-c0 + 3alpha,7alpha-Dihydroxy-5beta-cholestanate-c0  (c 8)
   Genes: HLX50_02140 or HLX50_04245 or HLX50_08315

34. R04805
   H+-c0 + NADH-c0 + 3alpha,7alpha-Dihydroxy-5beta-cholestan-26-al-c0 → 5beta-Cholestane-3alpha,7alpha,26-triol-c0 + NAD-c0  (c 8)
   Genes: HLX50_05060

35. R04805
   5beta-Cholestane-3alpha,7alpha,26-triol-c0 + NAD-c0 → H+-c0 + NADH-c0 + 3alpha,7alpha-Dihydroxy-5beta-cholestan-26-al-c0  (c 8)
   Genes: HLX50_22285

36. 3,4-dihydroxyphenylethyleneglycol:NAD+ oxidoreductase
   H+-c0 + NADH-c0 + 3,4-Dihydroxymandelaldehyde-c0 → 3,4-Dihydroxyphenylethyleneglycol-c0 + NAD-c0  (c 8)

37. 3,4-dihydroxyphenylethyleneglycol:NAD+ oxidoreductase
   3,4-Dihydroxyphenylethyleneglycol-c0 + NAD-c0 → H+-c0 + NADH-c0 + 3,4-Dihydroxymandelaldehyde-c0  (c 8)
   Genes: HLX50_21190

38. 3,4-Dihydroxymandelaldehyde:NAD+ oxidoreductase
   2 H+-c0 + NADH-c0 + Dihydroxymandelic acid-c0 → 3,4-Dihydroxymandelaldehyde-c0 + NAD-c0 + H2O-c0  (c 8)
   Genes: HLX50_07725 and HLX50_09165

39. 3,4-Dihydroxymandelaldehyde:NAD+ oxidoreductase
   3,4-Dihydroxymandelaldehyde-c0 + NAD-c0 + H2O-c0 → 2 H+-c0 + NADH-c0 + Dihydroxymandelic acid-c0  (c 8)
   Genes: HLX50_05355 or HLX50_09775 or HLX50_10420 or HLX50_18945 or HLX50_19225

40. 3-Methoxy-4-hydroxyphenylglycolaldehyde:NAD+ oxidoreductase
   2 H+-c0 + NADH-c0 + Vanillylmandelic acid-c0 → 3-Methoxy-4-hydroxyphenylglycolaldehyde-c0 + NAD-c0 + H2O-c0  (c 8)
   Genes: HLX50_05355 or HLX50_09775 or HLX50_19225

41. 3-Methoxy-4-hydroxyphenylglycolaldehyde:NAD+ oxidoreductase
   3-Methoxy-4-hydroxyphenylglycolaldehyde-c0 + NAD-c0 + H2O-c0 → 2 H+-c0 + NADH-c0 + Vanillylmandelic acid-c0  (c 8)
   Genes: HLX50_21060 or HLX50_22345

42. 5-Hydroxyindoleacetaldehyde:NAD+ oxidoreductase
   2 H+-c0 + NADH-c0 + 5-Hydroxyindoleacetate-c0 → 5-Hydroxyindoleacetaldehyde-c0 + NAD-c0 + H2O-c0  (c 8)
   Genes: HLX50_05355 or HLX50_09775 or HLX50_10420 or HLX50_18945 or HLX50_19225

43. 5-Hydroxyindoleacetaldehyde:NAD+ oxidoreductase
   5-Hydroxyindoleacetaldehyde-c0 + NAD-c0 + H2O-c0 → 2 H+-c0 + NADH-c0 + 5-Hydroxyindoleacetate-c0  (c 8)
   Genes: HLX50_05355 or HLX50_09775 or HLX50_10420 or HLX50_18945 or HLX50_19225

44. N4-Acetylaminobutanal:NAD+ oxidoreductase
   2 H+-c0 + NADH-c0 + 4-Acetamidobutanoate-c0 → N4-Acetylaminobutanal-c0 + NAD-c0 + H2O-c0  (c 8)
   Genes: HLX50_22300

45. N4-Acetylaminobutanal:NAD+ oxidoreductase
   N4-Acetylaminobutanal-c0 + NAD-c0 + H2O-c0 → 2 H+-c0 + NADH-c0 + 4-Acetamidobutanoate-c0  (c 8)

46. Chloroacetaldehyde:NAD+ oxidoreductase
   2 H+-c0 + NADH-c0 + Chloroacetic acid-c0 → 2-Chloroethanal-c0 + NAD-c0 + H2O-c0  (c 8)
   Genes: HLX50_21315

47. Chloroacetaldehyde:NAD+ oxidoreductase
   2-Chloroethanal-c0 + NAD-c0 + H2O-c0 → 2 H+-c0 + NADH-c0 + Chloroacetic acid-c0  (c 8)

48. 3-Methylbutanol:NAD(P) oxidoreductase
   H+-c0 + NADH-c0 + 3-Methylbutanal-c0 → Isoamyl alcohol-c0 + NAD-c0  (c 8)
   Genes: HLX50_03125

49. 3-Methylbutanol:NAD(P) oxidoreductase
   Isoamyl alcohol-c0 + NAD-c0 → H+-c0 + NADH-c0 + 3-Methylbutanal-c0  (c 8)
   Genes: HLX50_09540 or HLX50_09810

50. Aldehyde:NAD+ oxidoreductase
   2 H+-c0 + NADH-c0 + Perillic acid-c0 → Perillaldehyde-c0 + NAD-c0 + H2O-c0  (c 8)
   Genes: HLX50_02890 or HLX50_04960

51. Aldehyde:NAD+ oxidoreductase
   Perillaldehyde-c0 + NAD-c0 + H2O-c0 → 2 H+-c0 + NADH-c0 + Perillic acid-c0  (c 8)
   Genes: HLX50_10285

52. 1-hydroxymethylnaphthalene:NAD+ oxidoreductase
   H+-c0 + NADH-c0 + 1-Naphthaldehyde-c0 → 1-Naphthalenemethanol-c0 + NAD-c0  (c 8)
   Genes: HLX50_21500

53. 1-hydroxymethylnaphthalene:NAD+ oxidoreductase
   1-Naphthalenemethanol-c0 + NAD-c0 → H+-c0 + NADH-c0 + 1-Naphthaldehyde-c0  (c 8)
   Genes: HLX50_18925

54. (2-naphthyl)methanol:NAD+ oxidoreductase
   H+-c0 + NADH-c0 + 2-Naphthaldehyde-c0 → (2-Naphthyl)methanol-c0 + NAD-c0  (c 8)
   Genes: HLX50_19340 or HLX50_21610

55. (2-naphthyl)methanol:NAD+ oxidoreductase
   (2-Naphthyl)methanol-c0 + NAD-c0 → H+-c0 + NADH-c0 + 2-Naphthaldehyde-c0  (c 8)
   Genes: HLX50_03500

56. 1-octanal dehydrogenase (NAD+)
   2 H+-c0 + NADH-c0 + octanoate-c0 → octanal-c0 + NAD-c0 + H2O-c0  (c 8)
   Genes: HLX50_21315

57. 1-octanal dehydrogenase (NAD+)
   octanal-c0 + NAD-c0 + H2O-c0 → 2 H+-c0 + NADH-c0 + octanoate-c0  (c 8)
   Genes: HLX50_07270

58. 2-phenyl-1,3-propanediol monocarbamate:NAD+ oxidoreductase
   H+-c0 + NADH-c0 + 3-Carbamoyl-2-phenylpropionaldehyde-c0 → 2-Phenyl-1,3-propanediol monocarbamate-c0 + NAD-c0  (c 8)
   Genes: HLX50_21315

59. 2-phenyl-1,3-propanediol monocarbamate:NAD+ oxidoreductase
   2-Phenyl-1,3-propanediol monocarbamate-c0 + NAD-c0 → H+-c0 + NADH-c0 + 3-Carbamoyl-2-phenylpropionaldehyde-c0  (c 8)
   Genes: HLX50_07235

60. 4-hydroxy-5-phenyltetrahydro-1,3-oxazin-2-one:NAD+ oxidoreductase
   H+-c0 + NADH-c0 + 5-Phenyl-1,3-oxazinane-2,4-dione-c0 → 4-Hydroxy-5-phenyltetrahydro-1,3-oxazin-2-one-c0 + NAD-c0  (c 8)
   Genes: HLX50_21315

61. 4-hydroxy-5-phenyltetrahydro-1,3-oxazin-2-one:NAD+ oxidoreductase
   4-Hydroxy-5-phenyltetrahydro-1,3-oxazin-2-one-c0 + NAD-c0 → H+-c0 + NADH-c0 + 5-Phenyl-1,3-oxazinane-2,4-dione-c0  (c 8)
   Genes: HLX50_07235

62. trans-3-Chloro-2-propene-1-ol:NAD+ oxidoreductase
   H+-c0 + NADH-c0 + 3-Chloroallyl aldehyde-c0 → trans-3-Chloro-2-propene-1-ol-c0 + NAD-c0  (c 8)
   Genes: HLX50_08055

63. trans-3-Chloro-2-propene-1-ol:NAD+ oxidoreductase
   trans-3-Chloro-2-propene-1-ol-c0 + NAD-c0 → H+-c0 + NADH-c0 + 3-Chloroallyl aldehyde-c0  (c 8)
   Genes: HLX50_08055

64. cis-3-chloro-2-propene-1-ol:NAD+ oxidoreductase
   H+-c0 + NADH-c0 + cis-3-Chloroallyl aldehyde-c0 → cis-3-Chloro-2-propene-1-ol-c0 + NAD-c0  (c 8)
   Genes: HLX50_12235

65. cis-3-chloro-2-propene-1-ol:NAD+ oxidoreductase
   cis-3-Chloro-2-propene-1-ol-c0 + NAD-c0 → H+-c0 + NADH-c0 + cis-3-Chloroallyl aldehyde-c0  (c 8)

66. 3-Butyn-1-al:NAD+ oxidoreductase
   2 H+-c0 + NADH-c0 + 3-Butynoate-c0 → 3-Butyn-1-al-c0 + NAD-c0 + H2O-c0  (c 8)

67. 3-Butyn-1-al:NAD+ oxidoreductase
   3-Butyn-1-al-c0 + NAD-c0 + H2O-c0 → 2 H+-c0 + NADH-c0 + 3-Butynoate-c0  (c 8)
   Genes: HLX50_08370 and HLX50_10840 and HLX50_10855 and HLX50_10860 and HLX50_10865

68. hexadecanoyl-CoA:NADP+ trans-2-oxidoreductase
   H+-c0 + (2E)-Hexadecenoyl-CoA-c0 + NADPH-c0 → Palmitoyl-CoA-c0 + NADP-c0  (c 8)
   Genes: HLX50_10965

69. 4-Aminobutyraldehyde:NAD+ oxidoreductase
   4-Aminobutanal-c0 + NADP-c0 + H2O-c0 → 2 H+-c0 + GABA-c0 + NADPH-c0  (c 8)
   Genes: HLX50_01105

70. trans-Oct-2-enoyl-CoA reductase
   H+-c0 + (2E)-Octenoyl-CoA-c0 + NADPH-c0 → Octanoyl-CoA-c0 + NADP-c0  (c 8)
   Genes: HLX50_06165

71. trans-Dodec-2-enoyl-CoA reductase
   H+-c0 + (2E)-Dodecenoyl-CoA-c0 + NADPH-c0 → Lauroyl-CoA-c0 + NADP-c0  (c 8)
   Genes: HLX50_06030

72. trans-Tetradec-2-enoyl-CoA reductase
   H+-c0 + (2E)-Tetradecenoyl-CoA-c0 + NADPH-c0 → Myristoyl-CoA-c0 + NADP-c0  (c 8)
   Genes: HLX50_07090

73. trans-Dec-2-enoyl-CoA reductase
   H+-c0 + (2E)-Decenoyl-CoA-c0 + NADPH-c0 → Decanoyl-CoA-c0 + NADP-c0  (c 8)
   Genes: HLX50_07510

74. trans-Hex-2-enoyl-CoA reductase
   H+-c0 + (2E)-Hexenoyl-CoA-c0 + NADPH-c0 → Hexanoyl-CoA-c0 + NADP-c0  (c 8)
   Genes: HLX50_07895 or HLX50_19220

75. 2,5-dioxopentanoate:NADP+ 5-oxidoreductase
   2 H+-c0 + 2-Oxoglutarate-c0 + NADPH-c0 → NADP-c0 + 2,5-Dioxopentanoate-c0 + H2O-c0  (c 8)
   Genes: HLX50_21900

76. 4-aminobutanal:NAD+ 1-oxidoreductase
   4-Aminobutanal-c0 + NAD-c0 + H2O-c0 → 2 H+-c0 + NADH-c0 + GABA-c0  (c 8)
   Genes: HLX50_20170

77. fatty-acid--CoA ligase (Iso-C16:1)
   H+-c0 + PPi-c0 + AMP-c0 + Iso-C16-c0 → ATP-c0 + CoA-c0 + Fatty acid (Iso-C16-c0  (c 8)
   Genes: HLX50_21315

78. Butanoate:CoA ligase (AMP-forming)
   ATP-c0 + Butyrate-c0 + CoA-c0 → H+-c0 + PPi-c0 + Butyryl-CoA-c0 + AMP-c0  (c 8)
   Genes: HLX50_02140 or HLX50_04245 or HLX50_08315

79. fatty-acid--CoA ligase (anteiso-C17:1)
   H+-c0 + PPi-c0 + AMP-c0 + Anteiso-C17-c0 → ATP-c0 + CoA-c0 + Fatty acid (Anteiso-C17-c0  (c 8)
   Genes: HLX50_02045

80. Palmitate:CoA ligase (AMP-forming)
   Palmitate-c0 + ATP-c0 + CoA-c0 → H+-c0 + PPi-c0 + Palmitoyl-CoA-c0 + AMP-c0  (c 8)
   Genes: HLX50_05355 or HLX50_09775 or HLX50_10420 or HLX50_18945 or HLX50_19225

81. fatty-acid--CoA ligase (Iso-C17:1)
   H+-c0 + PPi-c0 + AMP-c0 + Iso-C17-c0 → ATP-c0 + CoA-c0 + Fatty acid (Iso-C17-c0  (c 8)
   Genes: HLX50_09390

82. FACOAL140(ISO)
   ATP-c0 + CoA-c0 + fa1-c0 → PPi-c0 + AMP-c0 + fa1coa-c0  (c 8)
   Genes: HLX50_01035 or HLX50_03260 or HLX50_03455 or HLX50_14990 or HLX50_20295 or HLX50_22670 or HLX50_20085 or HLX50_22525

83. FACOAL150(anteiso)
   ATP-c0 + CoA-c0 + fa4-c0 → PPi-c0 + AMP-c0 + fa4coa-c0  (c 8)
   Genes: HLX50_01035 or HLX50_03260 or HLX50_03455 or HLX50_14990 or HLX50_20295 or HLX50_22670 or HLX50_10105

84. FACOAL150(ISO)
   ATP-c0 + CoA-c0 + fa3-c0 → PPi-c0 + AMP-c0 + fa3coa-c0  (c 8)
   Genes: HLX50_01035 or HLX50_03260 or HLX50_03455 or HLX50_14990 or HLX50_20295 or HLX50_22670 or HLX50_10105

85. FACOAL160(ISO)
   ATP-c0 + CoA-c0 + fa6-c0 → PPi-c0 + AMP-c0 + fa6coa-c0  (c 8)
   Genes: HLX50_01035 or HLX50_03260 or HLX50_03455 or HLX50_14990 or HLX50_20295 or HLX50_22670 or HLX50_10105

86. FACOAL170(anteiso)
   ATP-c0 + CoA-c0 + fa12-c0 → PPi-c0 + AMP-c0 + fa12coa-c0  (c 8)
   Genes: HLX50_01035 or HLX50_03260 or HLX50_03455 or HLX50_14990 or HLX50_20295 or HLX50_22670 or HLX50_10105

87. FACOAL170(ISO)
   ATP-c0 + CoA-c0 + fa11-c0 → PPi-c0 + AMP-c0 + fa11coa-c0  (c 8)
   Genes: HLX50_01035 or HLX50_03260 or HLX50_03455 or HLX50_14990 or HLX50_20295 or HLX50_22670 or HLX50_10105

88. acyl-coenzyme A ligase
   ATP-c0 + Myristic acid-c0 + CoA-c0 → H+-c0 + PPi-c0 + Myristoyl-CoA-c0 + AMP-c0  (c 8)
   Genes: HLX50_00875

89. fatty-acid-CoA ligase (decanoate transport via vectoral Co-A coupling)
   ATP-c0 [c 8] + CoA-c0 [c 8] + H+-e0 [extracellular space] + Decanoate-e0 [extracellular space] → 2 H+-c0 [c 8] + Decanoyl-CoA-c0 [c 8] + PPi-c0 [c 8] + AMP-c0 [c 8]
   Genes: HLX50_10900

90. fatty-acid-CoA ligase (dodecanoate transport via vectoral Co-A coupling)
   ATP-c0 [c 8] + CoA-c0 [c 8] + H+-e0 [extracellular space] + ddca-e0 [extracellular space] → 2 H+-c0 [c 8] + PPi-c0 [c 8] + Lauroyl-CoA-c0 [c 8] + AMP-c0 [c 8]
   Genes: HLX50_00170

91. fatty-acid-CoA ligase (tetradecanoate transport via vectoral Co-A coupling)
   ATP-c0 [c 8] + CoA-c0 [c 8] + H+-e0 [extracellular space] + Myristic acid-e0 [extracellular space] → 2 H+-c0 [c 8] + PPi-c0 [c 8] + Myristoyl-CoA-c0 [c 8] + AMP-c0 [c 8]
   Genes: HLX50_12195

92. fatty-acid-CoA ligase (tetradecenoate transport via vectoral Co-A coupling)
   ATP-c0 [c 8] + CoA-c0 [c 8] + H+-e0 [extracellular space] + tetradecenoate-e0 [extracellular space] → H+-c0 [c 8] + PPi-c0 [c 8] + AMP-c0 [c 8] + Tetradecenoyl-CoA-c0 [c 8]
   Genes: HLX50_09545

93. fatty-acid-CoA ligase (hexadecanoate transport via vectoral Co-A coupling)
   ATP-c0 [c 8] + CoA-c0 [c 8] + H+-e0 [extracellular space] + Palmitate-e0 [extracellular space] → 2 H+-c0 [c 8] + PPi-c0 [c 8] + Palmitoyl-CoA-c0 [c 8] + AMP-c0 [c 8]
   Genes: HLX50_12035

94. fatty-acid-CoA ligase (hexadecenoate transport via vectoral Co-A coupling)
   ATP-c0 [c 8] + CoA-c0 [c 8] + H+-e0 [extracellular space] + hexadecenoate-e0 [extracellular space] → H+-c0 [c 8] + PPi-c0 [c 8] + Hexadecenoyl-CoA-c0 [c 8] + AMP-c0 [c 8]
   Genes: HLX50_07235

95. fatty-acid-CoA ligase (octadecanoate transport via vectoral Co-A coupling)
   ATP-c0 [c 8] + CoA-c0 [c 8] + H+-e0 [extracellular space] + ocdca-e0 [extracellular space] → 2 H+-c0 [c 8] + PPi-c0 [c 8] + strcoa-c0 [c 8] + AMP-c0 [c 8]
   Genes: HLX50_12750 or HLX50_12775

96. fatty-acid-CoA ligase (octadecenoate transport via vectoral Co-A coupling)
   ATP-c0 [c 8] + CoA-c0 [c 8] + H+-e0 [extracellular space] + octadecenoate-e0 [extracellular space] → H+-c0 [c 8] + PPi-c0 [c 8] + 2 Oleoyl-CoA-c0 [c 8] + AMP-c0 [c 8]
   Genes: HLX50_12750 or HLX50_12775

97. fatty-acid-CoA ligase (hexanoate transport via vectoral Co-A coupling)
   ATP-c0 [c 8] + CoA-c0 [c 8] + H+-e0 [extracellular space] + Hexanoate-e0 [extracellular space] → 2 H+-c0 [c 8] + PPi-c0 [c 8] + Hexanoyl-CoA-c0 [c 8] + AMP-c0 [c 8]
   Genes: HLX50_19340

98. fatty-acid-CoA ligase (octanoate transport via vectoral Co-A coupling)
   ATP-c0 [c 8] + CoA-c0 [c 8] + H+-e0 [extracellular space] + octanoate-e0 [extracellular space] → 2 H+-c0 [c 8] + Octanoyl-CoA-c0 [c 8] + PPi-c0 [c 8] + AMP-c0 [c 8]
   Genes: HLX50_06835

99. octanoyl-CoA ligase
   ATP-c0 + CoA-c0 + octanoate-c0 → H+-c0 + Octanoyl-CoA-c0 + PPi-c0 + AMP-c0  (c 8)
   Genes: HLX50_05355 or HLX50_09775 or HLX50_10420 or HLX50_18945 or HLX50_19225

100. fatty-acid--CoA ligase (octadecynoate)
   ATP-c0 + octadecynoate-c0 + CoA-c0 → PPi-c0 + AMP-c0 + Octadecynoyl-CoA-c0  (c 8)
   Genes: HLX50_05355 or HLX50_09775 or HLX50_10420 or HLX50_18945 or HLX50_19225

101. acyl-coenzyme A ligase
   ocdca-c0 + ATP-c0 + CoA-c0 → H+-c0 + PPi-c0 + strcoa-c0 + AMP-c0  (c 8)
   Genes: HLX50_05355 or HLX50_09775 or HLX50_10420 or HLX50_18945 or HLX50_19225

102. acyl-coenzyme A ligase
   ATP-c0 + ddca-c0 + CoA-c0 → H+-c0 + PPi-c0 + Lauroyl-CoA-c0 + AMP-c0  (c 8)
   Genes: HLX50_05355 or HLX50_09775 or HLX50_10420 or HLX50_18945 or HLX50_19225

103. RXN-13614.c
   Decanoate-c0 + ATP-c0 + CoA-c0 → H+-c0 + Decanoyl-CoA-c0 + PPi-c0 + AMP-c0  (c 8)
   Genes: HLX50_05355 or HLX50_09775 or HLX50_10420 or HLX50_18945 or HLX50_19225

104. fatty-acid--CoA ligase (Iso-C16:1)
   ATP-c0 + CoA-c0 + Fatty acid (Iso-C16-c0 → H+-c0 + PPi-c0 + AMP-c0 + Iso-C16-c0  (c 8)
   Genes: HLX50_07270

105. fatty-acid--CoA ligase (anteiso-C17:1)
   ATP-c0 + CoA-c0 + Fatty acid (Anteiso-C17-c0 → H+-c0 + PPi-c0 + AMP-c0 + Anteiso-C17-c0  (c 8)
   Genes: HLX50_07270

106. fatty-acid--CoA ligase (Iso-C17:1)
   ATP-c0 + CoA-c0 + Fatty acid (Iso-C17-c0 → H+-c0 + PPi-c0 + AMP-c0 + Iso-C17-c0  (c 8)
   Genes: HLX50_07270

107. fatty-acid--CoA ligase (Iso-C14:0)
   ATP-c0 + CoA-c0 + fa1-c0 → PPi-c0 + AMP-c0 + Iso-C14-c0  (c 8)
   Genes: HLX50_10455

108. fatty-acid--CoA ligase (anteiso-C15:0)
   ATP-c0 + CoA-c0 + fa4-c0 → PPi-c0 + AMP-c0 + Anteiso-C15-c0  (c 8)
   Genes: HLX50_22555

109. fatty-acid--CoA ligase (Iso-C15:0)
   ATP-c0 + CoA-c0 + fa3-c0 → PPi-c0 + AMP-c0 + Iso-C15-c0  (c 8)
   Genes: HLX50_21030

110. fatty-acid--CoA ligase (Iso-C16:0)
   ATP-c0 + CoA-c0 + fa6-c0 → PPi-c0 + AMP-c0 + Iso-C16-c0  (c 8)
   Genes: HLX50_08245

111. fatty-acid--CoA ligase (Iso-C17:0)
   ATP-c0 + CoA-c0 + fa11-c0 → PPi-c0 + AMP-c0 + Iso-C17-c0  (c 8)
   Genes: HLX50_04185 or HLX50_19545

112. RXN-9644.c
   Oleate-c0 + ATP-c0 + CoA-c0 → H+-c0 + PPi-c0 + 2 Oleoyl-CoA-c0 + AMP-c0  (c 8)
   Genes: HLX50_09390

113. D-Glucuronolactone:NAD+ oxidoreductase
   Glucurone-c0 + NAD-c0 + 2 H2O-c0 → 3 H+-c0 + NADH-c0 + D-Glucarate-c0  (c 8)
   Genes: HLX50_12595 or HLX50_12600

114. 4-Trimethylammoniobutanal:NAD+ 1-oxidoreductase
   NAD-c0 + 4-Trimethylammoniobutanal-c0 + H2O-c0 → 2 H+-c0 + NADH-c0 + gamma-butyrobetaine-c0  (c 8)
   Genes: HLX50_04865

Genes: HLX50_12020, HLX50_06030, HLX50_12375, HLX50_09530, HLX50_07795, HLX50_08095, HLX50_02140, HLX50_04245, HLX50_08315, HLX50_10965, HLX50_05355, HLX50_09775, HLX50_10420, HLX50_18945, HLX50_19225, HLX50_20975, HLX50_09600, HLX50_20965, HLX50_20970, HLX50_01105, HLX50_01760, HLX50_12910, HLX50_20170, HLX50_00920, HLX50_19075, HLX50_17435, HLX50_12595, HLX50_12600, HLX50_04865, HLX50_08055, HLX50_06165, HLX50_07960, HLX50_07090, HLX50_08065, HLX50_01005, HLX50_07510, HLX50_22285, HLX50_21190, HLX50_21060, HLX50_22345, HLX50_09540, HLX50_09810, HLX50_10285, HLX50_18925, HLX50_03500, HLX50_07895, HLX50_19220, HLX50_07855, HLX50_01035, HLX50_03260, HLX50_03455, HLX50_14990, HLX50_20295, HLX50_22670, HLX50_20085, HLX50_22525, HLX50_10105, HLX50_00875, HLX50_10900, HLX50_00170, HLX50_12195, HLX50_09545, HLX50_12035, HLX50_07235, HLX50_12750, HLX50_12775, HLX50_19340, HLX50_06835, HLX50_07270, HLX50_10455, HLX50_22555, HLX50_21030, HLX50_08245, HLX50_04185, HLX50_19545, HLX50_21430, HLX50_09390, HLX50_08370, HLX50_10840, HLX50_10855, HLX50_10860, HLX50_10865, HLX50_21900, HLX50_15205, HLX50_21835, HLX50_21665, HLX50_20835, HLX50_18905, HLX50_20660, HLX50_04175, HLX50_04180, HLX50_08110, HLX50_01270, HLX50_05060, HLX50_07725, HLX50_09165, HLX50_22300, HLX50_21315, HLX50_03125, HLX50_02890, HLX50_04960, HLX50_21500, HLX50_21610, HLX50_02045, HLX50_12235